Alanine and aspartate metabolism in Escherichia coli STEC O31
Subsystem of AGORA2 Escherichia coli STEC O31, a genome-scale metabolic model of Escherichia coli STEC O31, version 2.01. It holds 10 reactions and 15 genes.

reaction | equation | compartment | EC | gene rule | PMID
ALAR: Alanine Racemase | L-alanine ⇌ D-alanine | cytosol | 5.1.1.1 | 754081.3.1307.peg or 754081.3.4526.peg | -
ALAALA: D-alanine--D-alanine ligase (EC 6.3.2.4) | 2 D-alanine + ATP → ADP + D-Alanyl-D-alanine + H+ + phosphate | cytosol | 6.3.2.4 | - | -
DAAD: D-Amino acid dehydrogenase | D-alanine + FAD + H2O → FADH2 + Ammonium + Pyruvate | cytosol | 1.4.99.1 | BE44_RS17615 | -
ARGSL: Argininosuccinate Lyase | N(omega)-(L-Arginino)succinate ⇌ L-arginine + Fumarate | cytosol | 4.3.2.1 | 754081.3.1266_25.peg or 754081.3.4407_26.peg | -
ARGSS: Argininosuccinate Synthase | L-aspartate + ATP + L-citrulline → AMP + N(omega)-(L-Arginino)succinate + H+ + Diphosphate | cytosol | 6.3.4.5 | 754081.3.3502_23.peg | -
ASNS1: Asparagine Synthase (Glutamine-Hydrolysing) | L-aspartate + ATP + L-glutamine + H2O → AMP + L-asparagine + L-glutamate + H+ + Diphosphate | cytosol | 6.3.5.4 | 754081.3.651_11.peg | -
r0127: L-Asparagine Amidohydrolase / Cyanoamino Acid Metabolism / Nitrogen Metabolism Ec:3.5.1.1 Ec:3.5.1.38 | L-asparagine + H2O → L-aspartate + Ammonium | cytosol | 3.5.1.38 | 754081.3.1988_16.peg or 754081.3.3216_15.peg | -
ASNS2: asparagine synthetase | L-aspartate + ATP + Ammonium → AMP + L-asparagine + H+ + Diphosphate | cytosol | 6.3.1.1 | 754081.3.4185.peg | -
ASPT: L-aspartase | L-aspartate → Fumarate + Ammonium | cytosol | 4.3.1.1 | BE44_RS02410 | -
ASPTA: Aspartate Transaminase | 2-Oxoglutarate + L-aspartate ⇌ L-glutamate + Oxaloacetate | cytosol | 2.6.1.1 | 754081.3.1660.peg or 754081.3.1661.peg or 754081.3.4909.peg or 754081.3.988.peg | -

Genes: 754081.3.1307.peg, 754081.3.4526.peg, 754081.3.1266_25.peg, 754081.3.4407_26.peg, 754081.3.3502_23.peg, 754081.3.651_11.peg, 754081.3.4185.peg, BE44_RS02410, 754081.3.1660.peg, 754081.3.1661.peg, 754081.3.4909.peg, 754081.3.988.peg, BE44_RS17615, 754081.3.1988_16.peg, 754081.3.3216_15.peg